One subsystem of GCF_002902945.1 (allons42/eBiota), a genome-scale metabolic model of an organism or community that the file does not name: 4 reactions and 5 genes.
The model file names no subsystems; reactions are grouped by the subsystem or pathway that their identifiers have in BiGG, VMH, KEGG or MetaCyc, so a group may be only a fragment of its pathway.

1. Adenosine 5'-phosphosulfate reductase;, EC 1.8.4.10
   Adenosine 5'-phosphosulfate + Reduced thioredoxin => AMP + 2 H+ + Sulfite + Oxidized thioredoxin  (cytosol)
   Genes: WP_054928708.1

2. Sulfite reductase (NADPH2), EC 1.8.1.2
   5 H+ + 3 NADPH + Sulfite => 3 H2O + Hydrogen sulfide + 3 NADP+  (cytosol)
   Genes: WP_060599299.1 and WP_060599953.1

3. FMNH2 dependent monooxygenase
   Reduced FMN + O2 + Taurine => Aminoacetaldehyde + FMN + H+ + H2O + Sulfite  (cytosol)
   Genes: WP_054930343.1

4. Aminoacetaldehyde oxidation
   Aminoacetaldehyde + H2O + NAD+ => Glycine + 2 H+ + NADH  (cytosol)
   Genes: WP_060599462.1

Subsystem: Sulfur metabolism